# Metabolic pathways - Haloprofundus sp. MHR1 (part 3 of 5)
KEGG pathway halm01100
Organism: Haloprofundus sp. MHR1 (Prokaryotes > Archaea > Methanobacteriota > Haloprofundus)
Derived from the reference map by orthology, which does not show that the pathway is active here.

Cobalamin biosynthesis, cobyrinate a,c-diamide => cobalamin (module M00122, partly present)
* Alternative to steps 3-4: Adenosyl cobyrinate hexaamide <=> Adenosyl cobinamide phosphate. Adenosyl cobyrinate hexaamide + D-1-Aminopropan-2-ol O-phosphate + ATP <=> Adenosyl cobinamide phosphate + ADP + Orthophosphate (R06529, EC 6.3.1.10). Catalysed by adenosylcobinamide-phosphate synthase: cobD.
(5) Adenosyl cobinamide phosphate <=> Adenosine-GDP-cobinamide. Adenosyl cobinamide phosphate + GTP <=> Adenosine-GDP-cobinamide + Diphosphate (R05222, EC 2.7.7.62). Catalysed by adenosylcobinamide-phosphate guanylyltransferase: FCF25_09765.
(6) New starting compound: Dimethylbenzimidazole <=> N1-(5-Phospho-alpha-D-ribosyl)-5,6-dimethylbenzimidazole. Reaction R04148. No gene is listed for this step.
(7) N1-(5-Phospho-alpha-D-ribosyl)-5,6-dimethylbenzimidazole <=> alpha-Ribazole. Reaction R04594. No gene is listed for this step.
(8) Adenosine-GDP-cobinamide + alpha-Ribazole <=> Cobamide coenzyme. Cobamide coenzyme + GMP <=> Adenosine-GDP-cobinamide + alpha-Ribazole (R05223, EC 2.7.8.26). Catalysed by adenosylcobinamide-GDP ribazoletransferase: cobS (FCF25_09760).

Shikimate pathway, phosphoenolpyruvate + erythrose-4P => chorismate (module M00022, partly present)
(1) Phosphoenolpyruvate + D-Erythrose 4-phosphate <=> 2-Dehydro-3-deoxy-D-arabino-heptonate 7-phosphate. Reaction R01826. No gene is listed for this step.
(2) 2-Dehydro-3-deoxy-D-arabino-heptonate 7-phosphate <=> 3-Dehydroquinate. Reaction R03083. No gene is listed for this step.
(3) 3-Dehydroquinate <=> 3-Dehydroshikimate. 3-Dehydroquinate <=> 3-Dehydroshikimate + H2O (R03084, EC 4.2.1.10). Catalysed by 3-dehydroquinate dehydratase I: FCF25_10450.
(4) 3-Dehydroshikimate <=> Shikimate. Shikimate + NADP+ <=> 3-Dehydroshikimate + NADPH + H+ (R02413, EC 1.1.1.25). Catalysed by shikimate dehydrogenase: FCF25_10930.
(5) Shikimate <=> Shikimate 3-phosphate. ATP + Shikimate <=> ADP + Shikimate 3-phosphate (R02412, EC 2.7.1.71). Catalysed by shikimate kinase: FCF25_14125.
(6) Shikimate 3-phosphate <=> 5-O-(1-Carboxyvinyl)-3-phosphoshikimate. Phosphoenolpyruvate + Shikimate 3-phosphate <=> Orthophosphate + 5-O-(1-Carboxyvinyl)-3-phosphoshikimate (R03460, EC 2.5.1.19). Catalysed by 3-phosphoshikimate 1-carboxyvinyltransferase: aroA (FCF25_13165).
(7) 5-O-(1-Carboxyvinyl)-3-phosphoshikimate <=> Chorismate. 5-O-(1-Carboxyvinyl)-3-phosphoshikimate <=> Chorismate + Orthophosphate (R01714, EC 4.2.3.5). Catalysed by chorismate synthase: aroC (FCF25_13155).

Galactonate degradation, De Ley-Doudoroff pathway, galactonate => glycerate-3P (module M00552, partly present)
(1) D-Galactonate <=> 2-Dehydro-3-deoxy-D-galactonate. D-Galactonate <=> 2-Dehydro-3-deoxy-D-galactonate + H2O (R03033, EC 4.2.1.140). Catalysed by gluconate/galactonate dehydratase: FCF25_14340.
(2) 2-Dehydro-3-deoxy-D-galactonate <=> 2-Dehydro-3-deoxy-6-phospho-D-galactonate. Reaction R03387. No gene is listed for this step.
(3) 2-Dehydro-3-deoxy-6-phospho-D-galactonate <=> D-Glyceraldehyde 3-phosphate. 2-Dehydro-3-deoxy-6-phospho-D-galactonate <=> Pyruvate + D-Glyceraldehyde 3-phosphate (R01064, EC 4.1.2.55). Catalysed by 2-dehydro-3-deoxy-phosphogluconate/2-dehydro-3-deoxy-6-phosphogalactonate aldolase: eda.
(4) D-Glyceraldehyde 3-phosphate <=> 3-Phospho-D-glyceroyl phosphate. Reaction R01061 (gap, FCF25_09235), as in step 2 of module M00002. Alternatively: Reaction R01063 (FCF25_09235), as in step 2 of module M00002.
(5) 3-Phospho-D-glyceroyl phosphate <=> 3-Phospho-D-glycerate. Reaction R01512 (FCF25_09250), as in step 3 of module M00002.

Riboflavin biosynthesis, fungi, GTP => riboflavin/FMN/FAD (module M00911, partly present)
(1) GTP <=> 2,5-Diamino-6-(5-phospho-D-ribosylamino)pyrimidin-4(3H)-one. Reaction R00425. No gene is listed for this step.
(2) 2,5-Diamino-6-(5-phospho-D-ribosylamino)pyrimidin-4(3H)-one => 2,5-Diamino-6-(5-phospho-D-ribitylamino)pyrimidin-4(3H)-one. 2,5-Diamino-6-(5-phospho-D-ribosylamino)pyrimidin-4(3H)-one + NADH + H+ <=> 2,5-Diamino-6-(5-phospho-D-ribitylamino)pyrimidin-4(3H)-one + NAD+ (R09375, EC 1.1.1.302). Catalysed by 2,5-diamino-6-(ribosylamino)-4(3H)-pyrimidinone 5'-phosphate reductase: FCF25_14180. Alternatively: 2,5-Diamino-6-(5-phospho-D-ribosylamino)pyrimidin-4(3H)-one + NADPH + H+ <=> 2,5-Diamino-6-(5-phospho-D-ribitylamino)pyrimidin-4(3H)-one + NADP+ (R09376, EC 1.1.1.302). Catalysed by 2,5-diamino-6-(ribosylamino)-4(3H)-pyrimidinone 5'-phosphate reductase: FCF25_14180.
(3) 2,5-Diamino-6-(5-phospho-D-ribitylamino)pyrimidin-4(3H)-one <=> 5-Amino-6-(5'-phospho-D-ribitylamino)uracil. Reaction R09377. No gene is listed for this step.
(4) 5-Amino-6-(5'-phospho-D-ribitylamino)uracil <=> 5-Amino-6-(1-D-ribitylamino)uracil. Reaction R07280. No gene is listed for this step.
(5) New starting compound: D-Ribulose 5-phosphate <=> L-3,4-Dihydroxybutan-2-one 4-phosphate. D-Ribulose 5-phosphate <=> L-3,4-Dihydroxybutan-2-one 4-phosphate + Formate (R07281, EC 4.1.99.12). Catalysed by 3,4-dihydroxy 2-butanone 4-phosphate synthase: ribB (FCF25_08500).
(6) 5-Amino-6-(1-D-ribitylamino)uracil + L-3,4-Dihydroxybutan-2-one 4-phosphate <=> 6,7-Dimethyl-8-(D-ribityl)lumazine. 5-Amino-6-(1-D-ribitylamino)uracil + L-3,4-Dihydroxybutan-2-one 4-phosphate <=> 6,7-Dimethyl-8-(D-ribityl)lumazine + 2 H2O + Orthophosphate (R04457, EC 2.5.1.78). Catalysed by 6,7-dimethyl-8-ribityllumazine synthase: FCF25_12670.
(7) 6,7-Dimethyl-8-(D-ribityl)lumazine <=> Riboflavin. 2 6,7-Dimethyl-8-(D-ribityl)lumazine <=> Riboflavin + 5-Amino-6-(1-D-ribitylamino)uracil (R00066, EC 2.5.1.9). Catalysed by riboflavin synthase: FCF25_08645.
(8) Riboflavin <=> FMN. Reaction R00549. No gene is listed for this step.
(9) FMN <=> FAD. ATP + FMN <=> Diphosphate + FAD (R00161, EC 2.7.7.2). Catalysed by FAD synthetase: FCF25_12490.

Methylcitrate cycle (module M00982, partly present)
(1) Oxaloacetate + Propanoyl-CoA <=> 2-Methylcitrate. 2-Methylcitrate + CoA <=> Propanoyl-CoA + Oxaloacetate + H2O (R00931, EC 2.3.3.5). Catalysed by 2-methylcitrate synthase: FCF25_08385.
(2) 2-Methylcitrate <=> 2-Methyl-trans-aconitate. Reaction R11263. No gene is listed for this step.
(3) 2-Methyl-trans-aconitate <=> (Z)-But-2-ene-1,2,3-tricarboxylate. Reaction R11264. No gene is listed for this step.
(4) (Z)-But-2-ene-1,2,3-tricarboxylate <=> (2S,3R)-3-Hydroxybutane-1,2,3-tricarboxylate. Reaction R04425. No gene is listed for this step.
(5) (2S,3R)-3-Hydroxybutane-1,2,3-tricarboxylate <=> Succinate. (2S,3R)-3-Hydroxybutane-1,2,3-tricarboxylate <=> Pyruvate + Succinate (R00409, EC 4.1.3.30). Catalysed by isocitrate/methylisocitrate lyase: FCF25_01175.
(6) Succinate <=> Fumarate. Reaction R02164 (FCF25_01295, FCF25_04820, FCF25_04815, sdhC, FCF25_04810), as in step 5 of module M00011.
(7) Fumarate <=> (S)-Malate. Reaction R01082 (FCF25_05750), as in step 6 of module M00011.
(8) (S)-Malate <=> Oxaloacetate. Reaction R00342 (FCF25_06645), as in step 7 of module M00011.

Lysine biosynthesis, mediated by LysW, 2-aminoadipate => lysine (module M00031, partly present)
(1) L-2-Aminoadipate <=> LysW-gamma-L-alpha-aminoadipate. Reaction R09775. No gene is listed for this step.
(2) LysW-gamma-L-alpha-aminoadipate <=> LysW-gamma-L-alpha-aminoadipyl 6-phosphate. LysW-gamma-L-alpha-aminoadipate + ATP <=> LysW-gamma-L-alpha-aminoadipyl 6-phosphate + ADP (R09776, EC 2.7.2.17). Catalysed by [amino group carrier protein]-L-2-aminoadipate/L-glutamate 6-kinase: FCF25_06935.
(3) LysW-gamma-L-alpha-aminoadipyl 6-phosphate <=> LysW-gamma-L-alpha-aminoadipate 6-semialdehyde. LysW-gamma-L-alpha-aminoadipyl 6-phosphate + NADPH + H+ <=> LysW-gamma-L-alpha-aminoadipate 6-semialdehyde + NADP+ + Orthophosphate (R09777, EC 1.2.1.103). Catalysed by [amino group carrier protein]-6-phospho-L-2-aminoadipate/5-phospho-L-glutamate reductase: FCF25_06930.
(4) LysW-gamma-L-alpha-aminoadipate 6-semialdehyde <=> LysW-gamma-L-lysine. LysW-gamma-L-alpha-aminoadipate 6-semialdehyde + L-Glutamate <=> LysW-gamma-L-lysine + 2-Oxoglutarate (R09778, EC 2.6.1.118). Catalysed by [amino-group carrier protein]-gamma-(L-lysyl/L-ornithyl)-L-glutamate aminotransferase: FCF25_06940.
(5) LysW-gamma-L-lysine <=> L-Lysine. LysW-gamma-L-lysine + H2O <=> L-Lysine + alpha-Aminoadipate carrier protein LysW (R09779, EC 3.5.1.130). Catalysed by [amino group carrier protein]-lysine/ornithine hydrolase: FCF25_06945.

Guanine ribonucleotide biosynthesis, IMP => GDP,GTP (module M00050, partly present)
(1) IMP <=> Xanthosine 5'-phosphate. IMP + NAD+ + H2O <=> Xanthosine 5'-phosphate + NADH + H+ (R01130, EC 1.1.1.205). Catalysed by IMP dehydrogenase: guaB (FCF25_13000).
(2) Xanthosine 5'-phosphate <=> GMP. ATP + Xanthosine 5'-phosphate + Ammonia <=> AMP + Diphosphate + GMP (R01230, EC 6.3.5.2). Catalysed by GMP synthase (glutamine-hydrolysing): guaA (FCF25_02700), FCF25_07770. Alternatively: ATP + Xanthosine 5'-phosphate + L-Glutamine + H2O <=> AMP + Diphosphate + GMP + L-Glutamate (R01231, EC 6.3.5.2). Catalysed by GMP synthase (glutamine-hydrolysing): guaA, FCF25_07770.
(3) GMP <=> GDP. Reaction R00332. No gene is listed for this step.
(4) GDP <=> GTP. ATP + GDP <=> ADP + GTP (R00330, EC 2.7.4.6). Catalysed by nucleoside-diphosphate kinase: FCF25_05230.

Phenylalanine biosynthesis, chorismate => phenylpyruvate => phenylalanine (module M00024, partly present)
(1) Chorismate <=> Prephenate (R01715, EC 5.4.99.5). Catalysed by chorismate mutase: FCF25_14120.
(2) Prephenate <=> Phenylpyruvate. Prephenate <=> Phenylpyruvate + H2O + CO2 (R01373, EC 4.2.1.51). Catalysed by prephenate dehydratase: pheA (FCF25_08190).
(3) Phenylpyruvate <=> L-Phenylalanine. L-Phenylalanine + 2-Oxoglutarate <=> Phenylpyruvate + L-Glutamate (R00694, EC 2.6.1.1, 2.6.1.9). Catalysed by aspartate aminotransferase: FCF25_00715, FCF25_10880, FCF25_12675, FCF25_14975; histidinol-phosphate aminotransferase: FCF25_13085.

Tyrosine biosynthesis, chorismate => HPP => tyrosine (module M00025, partly present)
(1) Chorismate <=> Prephenate. Reaction R01715 (FCF25_14120), as in step 1 of module M00024.
(2) Prephenate <=> 3-(4-Hydroxyphenyl)pyruvate. Prephenate + NAD+ <=> 3-(4-Hydroxyphenyl)pyruvate + CO2 + NADH + H+ (R01728, EC 1.3.1.12). Catalysed by prephenate dehydrogenase: FCF25_13195.
(3) 3-(4-Hydroxyphenyl)pyruvate <=> L-Tyrosine. L-Tyrosine + 2-Oxoglutarate <=> 3-(4-Hydroxyphenyl)pyruvate + L-Glutamate (R00734, EC 2.6.1.1, 2.6.1.9). Catalysed by aspartate aminotransferase: FCF25_00715, FCF25_10880, FCF25_12675, FCF25_14975; histidinol-phosphate aminotransferase: FCF25_13085.

GABA (gamma-Aminobutyrate) shunt (module M00027, partly present)
(1) L-Glutamate <=> 4-Aminobutanoate. Reaction R00261. No gene is listed for this step.
(2) 4-Aminobutanoate <=> Succinate semialdehyde. 4-Aminobutanoate + 2-Oxoglutarate <=> Succinate semialdehyde + L-Glutamate (R01648, EC 2.6.1.19). Catalysed by 4-aminobutyrate aminotransferase: FCF25_05555.
(3) Succinate semialdehyde <=> Succinate. Succinate semialdehyde + NAD+ + H2O <=> Succinate + NADH + H+ (R00713, EC 1.2.1.16). Catalysed by succinate-semialdehyde dehydrogenase / glutarate-semialdehyde dehydrogenase: FCF25_14700. Alternatively: Succinate semialdehyde + NADP+ + H2O <=> Succinate + NADPH + H+ (R00714, EC 1.2.1.16, 1.2.1.79). Catalysed by succinate-semialdehyde dehydrogenase / glutarate-semialdehyde dehydrogenase: FCF25_14700.

C1-unit interconversion, prokaryotes (module M00140, partly present)
(1) Tetrahydrofolate <=> 5,10-Methylenetetrahydrofolate. Reaction R00945 (FCF25_05510), as in step 1 of module M00346.
(2) 5,10-Methylenetetrahydrofolate <=> 5,10-Methenyltetrahydrofolate. 5,10-Methylenetetrahydrofolate + NADP+ <=> 5,10-Methenyltetrahydrofolate + NADPH (R01220, EC 1.5.1.5). Catalysed by methylenetetrahydrofolate dehydrogenase (NADP+) / methenyltetrahydrofolate cyclohydrolase: FCF25_05520.
(3) 5,10-Methenyltetrahydrofolate <=> 10-Formyltetrahydrofolate. 5,10-Methenyltetrahydrofolate + H2O <=> 10-Formyltetrahydrofolate + H+ (R01655, EC 3.5.4.9). Catalysed by methylenetetrahydrofolate dehydrogenase (NADP+) / methenyltetrahydrofolate cyclohydrolase: FCF25_05520.
(4) 10-Formyltetrahydrofolate <=> Tetrahydrofolate. Reaction R00943. No gene is listed for this step.

Pentose phosphate pathway, oxidative phase, glucose-6P => ribulose-5P (module M00006, partly present)
(1) beta-D-Glucose 6-phosphate <=> D-Glucono-1,5-lactone 6-phosphate. beta-D-Glucose 6-phosphate + NAD+ <=> D-Glucono-1,5-lactone 6-phosphate + NADH + H+ (R10907, EC 1.1.1.388). Catalysed by NAD+ dependent glucose-6-phosphate dehydrogenase: FCF25_06995, FCF25_09350.
(2) D-Glucono-1,5-lactone 6-phosphate <=> 6-Phospho-D-gluconate. Reaction R02035. No gene is listed for this step.
(3) 6-Phospho-D-gluconate <=> D-Ribulose 5-phosphate. 6-Phospho-D-gluconate + NADP+ <=> D-Ribulose 5-phosphate + CO2 + NADPH + H+ (R01528, EC 1.1.1.44). Catalysed by 6-phosphogluconate dehydrogenase: gnd (FCF25_00350). Alternatively: 6-Phospho-D-gluconate + NAD+ <=> D-Ribulose 5-phosphate + CO2 + NADH + H+ (R10221, EC 1.1.1.343). Catalysed by 6-phosphogluconate dehydrogenase: gnd.

UDP-GalNAc biosynthesis, Fru-6P => UDP-GalNAc (module M01002, partly present)
(1) D-Fructose 6-phosphate <=> D-Glucosamine 6-phosphate. Reaction R00768 (glmS), as in step 1 of module M00909.
(2) D-Glucosamine 6-phosphate <=> D-Galactosamine 6-phosphate. Reaction R12220. No gene is listed for this step.
(3) D-Galactosamine 6-phosphate <=> alpha-D-Galactosamine 1-phosphate. Reaction R12221. No gene is listed for this step.
(4) alpha-D-Galactosamine 1-phosphate <=> N-Acetyl-alpha-D-galactosamine 1-phosphate. Acetyl-CoA + alpha-D-Galactosamine 1-phosphate <=> CoA + N-Acetyl-alpha-D-galactosamine 1-phosphate (R12242, EC 2.3.1.276). Catalysed by UDP-N-acetylglucosamine diphosphorylase / glucose-1-phosphate thymidylyltransferase / UDP-N-acetylgalactosamine diphosphorylase / glucosamine-1-phosphate N-acetyltransferase / galactosamine-1-phosphate N-acetyltransferase: FCF25_01345.
(5) N-Acetyl-alpha-D-galactosamine 1-phosphate <=> UDP-N-acetyl-D-galactosamine. UTP + N-Acetyl-alpha-D-galactosamine 1-phosphate <=> Diphosphate + UDP-N-acetyl-D-galactosamine (R10183, EC 2.7.7.83). Catalysed by UDP-N-acetylglucosamine diphosphorylase / glucose-1-phosphate thymidylyltransferase / UDP-N-acetylgalactosamine diphosphorylase / glucosamine-1-phosphate N-acetyltransferase / galactosamine-1-phosphate N-acetyltransferase: FCF25_01345.

Serine biosynthesis, glycerate-3P => serine (module M00020, partly present)
(1) 3-Phospho-D-glycerate <=> 3-Phosphonooxypyruvate. 3-Phospho-D-glycerate + NAD+ <=> 3-Phosphonooxypyruvate + NADH + H+ (R01513, EC 1.1.1.95). Catalysed by D-3-phosphoglycerate dehydrogenase / 2-oxoglutarate reductase: FCF25_06575.
(2) 3-Phosphonooxypyruvate <=> O-Phospho-L-serine. Reaction R04173. No gene is listed for this step.
(3) O-Phospho-L-serine <=> L-Serine. O-Phospho-L-serine + H2O <=> L-Serine + Orthophosphate (R00582, EC 3.1.3.3). Catalysed by phosphoserine phosphatase: serB (FCF25_06580).

Methionine degradation (module M00035, partly present)
(1) L-Methionine <=> S-Adenosyl-L-methionine. Orthophosphate + Diphosphate + S-Adenosyl-L-methionine <=> ATP + L-Methionine + H2O (R00177, EC 2.5.1.6). Catalysed by S-adenosylmethionine synthetase: FCF25_15190.
(2) S-Adenosyl-L-methionine <=> S-Adenosyl-L-homocysteine. Reaction R04858. No gene is listed for this step.
(3) S-Adenosyl-L-homocysteine <=> L-Homocysteine. S-Adenosyl-L-homocysteine + H2O <=> Adenosine + L-Homocysteine (R00192, EC 3.13.2.1). Catalysed by adenosylhomocysteinase: FCF25_07470.
(4) L-Serine + L-Homocysteine <=> L-Cystathionine. Reaction R01290. No gene is listed for this step.

Polyamine biosynthesis, arginine => agmatine => putrescine => spermidine (module M00133, partly present)
(1) L-Arginine <=> Agmatine. L-Arginine <=> Agmatine + CO2 (R00566, EC 4.1.1.19). Catalysed by arginine decarboxylase: FCF25_01190.
(2) Agmatine <=> Putrescine. Agmatine + H2O <=> Putrescine + Urea (R01157, EC 3.5.3.11). Catalysed by agmatinase: speB (FCF25_03695).
(3) New starting compound: S-Adenosyl-L-methionine <=> S-Adenosylmethioninamine. Reaction R00178. No gene is listed for this step.
(4) S-Adenosylmethioninamine + Putrescine <=> Spermidine. Reaction R01920. No gene is listed for this step.

Heme biosynthesis, archaea, siroheme => heme (module M00847, partly present)
(1) Siroheme <=> 12,18-Didecarboxysiroheme. Siroheme <=> 12,18-Didecarboxysiroheme + 2 CO2 (R12000, EC 4.1.1.111). Catalysed by siroheme decarboxylase: FCF25_02595, FCF25_03635.
(2) 12,18-Didecarboxysiroheme <=> Fe-coproporphyrin III. Reaction R12001. No gene is listed for this step.
(3) Fe-coproporphyrin III <=> Heme. Fe-coproporphyrin III + 2 Hydrogen peroxide <=> Heme + 2 CO2 + 4 H2O (R11522, EC 1.3.98.5). Catalysed by hydrogen peroxide-dependent heme synthase: FCF25_01060.

Lipoic acid biosynthesis, plants and bacteria, octanoyl-ACP => dihydrolipoyl-E2/H (module M00881, partly present)
(1) Octanoyl-[acp] <=> [Lipoyl-carrier protein E2]-N6-octanoyl-L-lysine. Reaction R12427. No gene is listed for this step.
(2) [Lipoyl-carrier protein E2]-N6-octanoyl-L-lysine <=> Enzyme N6-(dihydrolipoyl)lysine. [Lipoyl-carrier protein E2]-N6-octanoyl-L-lysine + [Fe-S] cluster scaffold protein carrying a [4Fe-4S]2+ cluster + 2 S-Adenosyl-L-methionine + 2 Reduced [2Fe-2S] ferredoxin + 8 H+ <=> Enzyme N6-(dihydrolipoyl)lysine + [Fe-S] cluster scaffold protein + 2 Hydrogen sulfide + 4 Fe2+ + 2 L-Methionine + 2 5'-Deoxyadenosine + 2 Oxidized [2Fe-2S] ferredoxin (R12423, EC 2.8.1.8). Catalysed by lipoyl synthase: lipA (FCF25_06345).
(3) From the substrate of step 1: Octanoyl-[acp] <=> [Glycine cleavage system H]-N6-octanoyl-L-lysine. Reaction R12428. No gene is listed for this step.
(4) [Glycine cleavage system H]-N6-octanoyl-L-lysine <=> Dihydrolipoylprotein. [Glycine cleavage system H]-N6-octanoyl-L-lysine + [Fe-S] cluster scaffold protein carrying a [4Fe-4S]2+ cluster + 2 S-Adenosyl-L-methionine + 2 Reduced [2Fe-2S] ferredoxin + 8 H+ <=> Dihydrolipoylprotein + [Fe-S] cluster scaffold protein + 2 Hydrogen sulfide + 4 Fe2+ + 2 L-Methionine + 2 5'-Deoxyadenosine + 2 Oxidized [2Fe-2S] ferredoxin (R12424, EC 2.8.1.8). Catalysed by lipoyl synthase: lipA.

UDP-GalNAcA biosynthesis, UDP-GlcNAc => UDP-GalNAcA (module M01036, partly present)
(1) UDP-N-acetyl-alpha-D-glucosamine <=> UDP-N-acetyl-2-amino-2-deoxy-D-glucuronate. UDP-N-acetyl-alpha-D-glucosamine + 2 NAD+ + H2O <=> UDP-N-acetyl-2-amino-2-deoxy-D-glucuronate + 2 NADH + 2 H+ (R00421, EC 1.1.1.136). Catalysed by UDP-N-acetyl-D-glucosamine/UDP-N-acetyl-D-galactosamine dehydrogenase: FCF25_05965.
(2) UDP-N-acetyl-2-amino-2-deoxy-D-glucuronate <=> UDP-N-acetyl-D-galactosaminuronic acid. Reaction R08706. No gene is listed for this step.
(3) From the substrate of step 1: UDP-N-acetyl-alpha-D-glucosamine <=> UDP-N-acetyl-D-galactosamine. Reaction R00418. No gene is listed for this step.
(4) UDP-N-acetyl-D-galactosamine <=> UDP-N-acetyl-D-galactosaminuronic acid. UDP-N-acetyl-D-galactosamine + 2 NAD+ + H2O <=> UDP-N-acetyl-D-galactosaminuronic acid + 2 NADH + 2 H+ (R06894, EC 1.1.1.-). Catalysed by UDP-N-acetyl-D-glucosamine/UDP-N-acetyl-D-galactosamine dehydrogenase: FCF25_05965.

GDP-Man biosynthesis, Man => GDP-Man (module M01015, partly present)
(1) D-Mannose <=> D-Mannose 6-phosphate. Reaction R01326. No gene is listed for this step.
(2) D-Mannose 6-phosphate <=> D-Mannose 1-phosphate (R01818, EC 5.4.2.8). Catalysed by phosphomannomutase / phosphoglucomutase: glmM (FCF25_06385).
(3) D-Mannose 1-phosphate <=> GDP-mannose. GTP + D-Mannose 1-phosphate <=> Diphosphate + GDP-mannose (R00885, EC 2.7.7.13). Catalysed by mannose-1-phosphate guanylyltransferase: FCF25_07985.

Further reactions
* Acetoacetyl-[acp] <=> (3R)-3-Hydroxybutanoyl-[acyl-carrier protein]. (3R)-3-Hydroxybutanoyl-[acyl-carrier protein] + NADP+ <=> Acetoacetyl-[acp] + NADPH + H+ (R04533, EC 1.1.1.100). Catalysed by 3-oxoacyl-[acyl-carrier protein] reductase: FCF25_07990, FCF25_12140.
* 3-Oxohexanoyl-[acp] <=> (3R)-3-Hydroxyhexanoyl-[acyl-carrier protein]. (3R)-3-Hydroxyhexanoyl-[acyl-carrier protein] + NADP+ <=> 3-Oxohexanoyl-[acp] + NADPH + H+ (R04953, EC 1.1.1.100). Catalysed by 3-oxoacyl-[acyl-carrier protein] reductase: FCF25_07990, FCF25_12140.
* 3-Oxooctanoyl-[acp] <=> (3R)-3-Hydroxyoctanoyl-[acyl-carrier protein]. (3R)-3-Hydroxyoctanoyl-[acyl-carrier protein] + NADP+ <=> 3-Oxooctanoyl-[acp] + NADPH + H+ (R04536, EC 1.1.1.100). Catalysed by 3-oxoacyl-[acyl-carrier protein] reductase: FCF25_07990, FCF25_12140.
* 3-Oxodecanoyl-[acp] <=> (3R)-3-Hydroxydecanoyl-[acyl-carrier protein]. (3R)-3-Hydroxydecanoyl-[acyl-carrier protein] + NADP+ <=> 3-Oxodecanoyl-[acp] + NADPH (R04534, EC 1.1.1.100). Catalysed by 3-oxoacyl-[acyl-carrier protein] reductase: FCF25_07990, FCF25_12140.
* 3-Oxododecanoyl-[acp] <=> (3R)-3-Hydroxydodecanoyl-[acyl-carrier protein]. (3R)-3-Hydroxydodecanoyl-[acyl-carrier protein] + NADP+ <=> 3-Oxododecanoyl-[acp] + NADPH + H+ (R04964, EC 1.1.1.100). Catalysed by 3-oxoacyl-[acyl-carrier protein] reductase: FCF25_07990, FCF25_12140.
* 3-Oxotetradecanoyl-[acp] <=> (3R)-3-Hydroxytetradecanoyl-[acyl-carrier protein]. (3R)-3-Hydroxytetradecanoyl-[acyl-carrier protein] + NADP+ <=> 3-Oxotetradecanoyl-[acp] + NADPH + H+ (R04566, EC 1.1.1.100). Catalysed by 3-oxoacyl-[acyl-carrier protein] reductase: FCF25_07990, FCF25_12140.
* 3-Oxohexadecanoyl-[acp] <=> (3R)-3-Hydroxypalmitoyl-[acyl-carrier protein]. (3R)-3-Hydroxypalmitoyl-[acyl-carrier protein] + NADP+ <=> 3-Oxohexadecanoyl-[acp] + NADPH + H+ (R04543, EC 1.1.1.100). Catalysed by 3-oxoacyl-[acyl-carrier protein] reductase: FCF25_07990, FCF25_12140.
* Acetyl-CoA <=> Malonyl-CoA. ATP + Acetyl-CoA + HCO3- <=> ADP + Orthophosphate + Malonyl-CoA (R00742, EC 6.4.1.2). Catalysed by acetyl-CoA/propionyl-CoA/long-chain acyl-CoA carboxylase, biotin carboxylase, biotin carboxyl carrier protein: FCF25_04505; acetyl-CoA/propionyl-CoA carboxylase carboxyl transferase subunit: FCF25_04490; acetyl-CoA/propionyl-CoA carboxylase, PccX subunit: FCF25_04495.
* trans,trans-Farnesyl diphosphate <=> Presqualene diphosphate. 2 trans,trans-Farnesyl diphosphate <=> Diphosphate + Presqualene diphosphate (R00702, EC 2.5.1.21). Catalysed by farnesyl-diphosphate farnesyltransferase: FCF25_13950.
* Presqualene diphosphate <=> Squalene. Presqualene diphosphate + NADPH + H+ <=> Diphosphate + Squalene + NADP+ (R02872, EC 2.5.1.21). Catalysed by farnesyl-diphosphate farnesyltransferase: FCF25_13950.
* 3-Oxo-OPC8-CoA <=> OPC6-CoA. OPC6-CoA + Acetyl-CoA <=> CoA + 3-Oxo-OPC8-CoA (R07891, EC 2.3.1.16). Catalysed by acetyl-CoA acyltransferase: FCF25_00830.
* 3-Oxo-OPC6-CoA <=> OPC4-CoA. OPC4-CoA + Acetyl-CoA <=> CoA + 3-Oxo-OPC6-CoA (R07895, EC 2.3.1.16). Catalysed by acetyl-CoA acyltransferase: FCF25_00830.
* 3-Oxo-OPC4-CoA <=> (+)-7-Isojasmonic acid CoA. (+)-7-Isojasmonic acid CoA + Acetyl-CoA <=> CoA + 3-Oxo-OPC4-CoA (R07899, EC 2.3.1.16). Catalysed by acetyl-CoA acyltransferase: FCF25_00830.
* (2S)-Ethylmalonyl-CoA <=> (2R)-Ethylmalonyl-CoA (R09979, EC 5.1.99.1). Catalysed by methylmalonyl-CoA/ethylmalonyl-CoA epimerase: mce.
* 2-Oxoglutarate <=> L-Glutamate. L-Glutamate + NADP+ + H2O <=> 2-Oxoglutarate + Ammonia + NADPH + H+ (R00248, EC 1.4.1.3). Catalysed by glutamate dehydrogenase (NAD(P)+): FCF25_13615, FCF25_13625.
* D-Fructose 1,6-bisphosphate <=> D-Fructose 6-phosphate. D-Fructose 1,6-bisphosphate + H2O <=> D-Fructose 6-phosphate + Orthophosphate (R00762, EC 3.1.3.11). Catalysed by fructose-1,6-bisphosphatase I: FCF25_13650.
* D-Erythrose 4-phosphate + Glycerone phosphate <=> Sedoheptulose 1,7-bisphosphate. Sedoheptulose 1,7-bisphosphate <=> Glycerone phosphate + D-Erythrose 4-phosphate (R01829, EC 4.1.2.13). Catalysed by fructose-bisphosphate aldolase, class I: FCF25_13655.
* D-Ribose 5-phosphate <=> D-Ribulose 5-phosphate (R01056, EC 5.3.1.6). Catalysed by ribose 5-phosphate isomerase A: rpiA (FCF25_07600).
* 7,8-Dihydroneopterin <=> 6-(Hydroxymethyl)-7,8-dihydropterin. 7,8-Dihydroneopterin <=> Glycolaldehyde + 6-(Hydroxymethyl)-7,8-dihydropterin (R03504, EC 4.1.2.25). Catalysed by dihydroneopterin aldolase: FCF25_09345.
* 6-(Hydroxymethyl)-7,8-dihydropterin <=> 6-Hydroxymethyl-7,8-dihydropterin diphosphate. ATP + 6-(Hydroxymethyl)-7,8-dihydropterin <=> AMP + 6-Hydroxymethyl-7,8-dihydropterin diphosphate (R03503, EC 2.7.6.3). Catalysed by 2-amino-4-hydroxy-6-hydroxymethyldihydropteridine diphosphokinase: FCF25_05810.
* 6-(Hydroxymethyl)-7,8-dihydropterin <=> Dihydropteroate. 6-(Hydroxymethyl)-7,8-dihydropterin + 4-Aminobenzoate <=> Dihydropteroate + H2O (R03066, EC 2.5.1.15). Catalysed by dihydropteroate synthase: folP (FCF25_05805); dihydrofolate synthase / dihydropteroate synthase: folP (FCF25_11735).
* 6-Hydroxymethyl-7,8-dihydropterin diphosphate <=> Dihydropteroate. 6-Hydroxymethyl-7,8-dihydropterin diphosphate + 4-Aminobenzoate <=> Diphosphate + Dihydropteroate (R03067, EC 2.5.1.15). Catalysed by dihydropteroate synthase: folP; dihydrofolate synthase / dihydropteroate synthase: folP.
* Dihydropteroate <=> Dihydrofolate. ATP + Dihydropteroate + L-Glutamate <=> ADP + Orthophosphate + Dihydrofolate (R02237, EC 6.3.2.12). Catalysed by dihydrofolate synthase / dihydropteroate synthase: folP.
* Dihydrofolate <=> Tetrahydrofolate. Tetrahydrofolate + NAD+ <=> Dihydrofolate + NADH + H+ (R00936, EC 1.5.1.3). Catalysed by dihydrofolate reductase: FCF25_05900.
* Dihydrofolate <=> Tetrahydrofolate. Tetrahydrofolate + NADP+ <=> Dihydrofolate + NADPH + H+ (R00939, EC 1.5.1.3). Catalysed by dihydrofolate reductase: FCF25_05900.
* 5'-Methylthioadenosine <=> S-Methyl-5-thio-D-ribose 1-phosphate. 5'-Methylthioadenosine + Orthophosphate <=> Adenine + S-Methyl-5-thio-D-ribose 1-phosphate (R01402, EC 2.4.2.28). Catalysed by 5'-methylthioadenosine phosphorylase: mtnP (FCF25_10325).
* Sirohydrochlorin <=> Cobalt-sirohydrochlorin. Sirohydrochlorin + Cobalt ion <=> Cobalt-sirohydrochlorin + 2 H+ (R05807, EC 4.99.1.3). Catalysed by sirohydrochlorin cobaltochelatase: FCF25_12835.
* Cobyrinate <=> Cob(II)yrinate a,c diamide. Cobyrinate + 2 L-Glutamine + 2 ATP + 2 H2O <=> Cob(II)yrinate a,c diamide + 2 L-Glutamate + 2 ADP + 2 Orthophosphate (R05815, EC 6.3.5.11). Catalysed by cobyrinic acid a,c-diamide synthase: FCF25_09795.
* Geranylgeranyl diphosphate <=> Prephytoene diphosphate. 2 Geranylgeranyl diphosphate <=> Diphosphate + Prephytoene diphosphate (R02065, EC 2.5.1.32). Catalysed by 15-cis-phytoene synthase: FCF25_03135.
* Prephytoene diphosphate <=> 15-cis-Phytoene. Prephytoene diphosphate <=> Diphosphate + 15-cis-Phytoene (R04218, EC 2.5.1.32). Catalysed by 15-cis-phytoene synthase: FCF25_03135.
* 5-Oxopentanoate <=> Glutarate. 5-Oxopentanoate + NAD+ + H2O <=> Glutarate + NADH + H+ (R02401, EC 1.2.1.20). Catalysed by succinate-semialdehyde dehydrogenase / glutarate-semialdehyde dehydrogenase: FCF25_14700.
* Glutaryl-CoA <=> Crotonoyl-CoA. Glutaryl-CoA + Electron-transferring flavoprotein <=> Crotonoyl-CoA + Reduced electron-transferring flavoprotein + CO2 (R02488, EC 1.3.8.6). Catalysed by glutaryl-CoA dehydrogenase: FCF25_07765.
* Hydrogenobyrinate <=> Hydrogenobyrinate a,c diamide. Hydrogenobyrinate + 2 L-Glutamine + 2 ATP + 2 H2O <=> Hydrogenobyrinate a,c diamide + 2 Orthophosphate + 2 L-Glutamate + 2 ADP (R05224, EC 6.3.5.9). Catalysed by cobyrinic acid a,c-diamide synthase: FCF25_09795.
* alpha-D-Glucose 6-phosphate <=> beta-D-Glucose 6-phosphate (R02739, EC 5.3.1.9). Catalysed by glucose-6-phosphate isomerase: FCF25_01225.
* 2-Phosphoglycolate <=> Glycolate. 2-Phosphoglycolate + H2O <=> Glycolate + Orthophosphate (R01334, EC 3.1.3.18). Catalysed by phosphoglycolate phosphatase: FCF25_03660, FCF25_05325; phosphoglycolate phosphatase: FCF25_14585.
* Glyoxylate + L-Glutamate <=> 2-Oxoglutarate + Glycine. Glycine + 2-Oxoglutarate <=> Glyoxylate + L-Glutamate (R00372, EC 2.6.1.44). Catalysed by alanine-glyoxylate transaminase / serine-glyoxylate transaminase / serine-pyruvate transaminase: FCF25_00010.
* Glyoxylate <=> Glycine. L-Alanine + Glyoxylate <=> Pyruvate + Glycine (R00369, EC 2.6.1.44). Catalysed by alanine-glyoxylate transaminase / serine-glyoxylate transaminase / serine-pyruvate transaminase: FCF25_00010.
* 3-Ketoglutaryl-[acp] methyl ester <=> 3-Hydroxyglutaryl-[acp] methyl ester. 3-Ketoglutaryl-[acp] methyl ester + NADPH + H+ <=> 3-Hydroxyglutaryl-[acp] methyl ester + NADP+ (R10116, EC 1.1.1.100). Catalysed by 3-oxoacyl-[acyl-carrier protein] reductase: FCF25_07990, FCF25_12140.
* 3-Ketopimeloyl-[acp] methyl ester <=> 3-Hydroxypimeloyl-[acp] methyl ester. 3-Ketopimeloyl-[acp] methyl ester + NADPH + H+ <=> 3-Hydroxypimeloyl-[acp] methyl ester + NADP+ (R10120, EC 1.1.1.100). Catalysed by 3-oxoacyl-[acyl-carrier protein] reductase: FCF25_07990, FCF25_12140.
* Uridine <=> alpha-D-Ribose 1-phosphate. Uridine + Orthophosphate <=> Uracil + alpha-D-Ribose 1-phosphate (R01876, EC 2.4.2.3). Catalysed by uridine phosphorylase: FCF25_14825.
* Guanosine <=> alpha-D-Ribose 1-phosphate. Guanosine + Orthophosphate <=> Guanine + alpha-D-Ribose 1-phosphate (R02147, EC 2.4.2.15). Catalysed by guanosine phosphorylase: FCF25_02905.
* alpha-D-Ribose 1-phosphate <=> D-Ribose 1,5-bisphosphate. alpha-D-Ribose 1-phosphate + ATP <=> D-Ribose 1,5-bisphosphate + ADP (R13089, EC 2.7.1.239). Catalysed by alpha-D-ribose-1-phosphate 5-kinase (ATP): FCF25_02885.
* D-Ribose 1,5-bisphosphate <=> D-Ribulose 1,5-bisphosphate (R10555, EC 5.3.1.29). Catalysed by ribose 1,5-bisphosphate isomerase: FCF25_05415.
* Adenylyl-[sulfur-carrier protein] <=> Thiocarboxy-[sulfur-carrier protein]. [Enzyme]-S-sulfanylcysteine + Adenylyl-[sulfur-carrier protein] + Reduced acceptor <=> AMP + Thiocarboxy-[sulfur-carrier protein] + [Enzyme]-cysteine + Acceptor (R07461, EC 2.8.1.4). Catalysed by tRNA uracil 4-sulfurtransferase: FCF25_15195.
* Thiamin monophosphate <=> Thiamin diphosphate. ATP + Thiamin monophosphate <=> ADP + Thiamin diphosphate (R00617, EC 2.7.4.16). Catalysed by thiamine-monophosphate kinase: thiL (FCF25_01105).
* UDP-glucose <=> UDP-glucuronate. UDP-glucose + H2O + 2 NAD+ <=> UDP-glucuronate + 2 NADH + 2 H+ (R00286, EC 1.1.1.22). Catalysed by UDPglucose 6-dehydrogenase: FCF25_02055, FCF25_09875.
* Xylitol <=> D-Xylulose. Xylitol + NAD+ <=> D-Xylulose + NADH + H+ (R01896, EC 1.1.1.14). Catalysed by L-iditol 2-dehydrogenase: FCF25_12565.
* Phenylacetic acid <=> Phenylacetyl-CoA. ATP + Phenylacetic acid + CoA <=> AMP + Diphosphate + Phenylacetyl-CoA (R02539, EC 6.2.1.30). Catalysed by phenylacetate-CoA ligase: FCF25_15355.
* Phenylacetyl-CoA <=> 2-(1,2-Epoxy-1,2-dihydrophenyl)acetyl-CoA. Phenylacetyl-CoA + Oxygen + NADPH + H+ <=> 2-(1,2-Epoxy-1,2-dihydrophenyl)acetyl-CoA + H2O + NADP+ (R09838, EC 1.14.13.149). Catalysed by ring-1,2-phenylacetyl-CoA epoxidase subunit PaaA: paaA (FCF25_15300); ring-1,2-phenylacetyl-CoA epoxidase subunit PaaB: FCF25_15295; ring-1,2-phenylacetyl-CoA epoxidase subunit PaaC: paaC (FCF25_15290).
